Homologous recombination - Klebsiella pneumoniae subsp. pneumoniae 1084 (serotype K1)
KEGG pathway kpp03440
Organism: Klebsiella pneumoniae subsp. pneumoniae 1084 (serotype K1) (Prokaryotes > Bacteria > Enterobacteria > Klebsiella)
The steps and any description are KEGG's general ones. This genome's genes are matched to them by orthology.
Class: Genetic Information Processing > Replication and repair

[Genes]
- A79E_0785: Single-stranded-DNA-specific exonuclease RecJ [K07462; EC 3.1.-.-]
- A79E_4744: Single-stranded DNA-binding protein [K03111]
- A79E_0003: DNA recombination and repair protein RecF [K03629]
- A79E_1212: DNA recombination and repair protein RecO [K03584]
- A79E_1066: RecA protein [K03553]
- A79E_5017: DNA polymerase I [K02335; EC 2.7.7.7]
- A79E_1856: Holliday junction DNA helicase RuvA [K03550]
- A79E_1857: Holliday junction DNA helicase RuvB [K03551; EC 5.6.2.4]
- A79E_1855: Crossover junction endodeoxyribonuclease RuvC [K01159; EC 3.1.21.10]
- A79E_0113: ATP-dependent DNA helicase RecG [K03655; EC 5.6.2.4]
- A79E_0881: Exodeoxyribonuclease V beta chain [K03582; EC 3.1.11.5]
- A79E_0879: Exodeoxyribonuclease V gamma chain [K03583; EC 3.1.11.5]
- A79E_0882: Exodeoxyribonuclease V alpha chain [K03581; EC 3.1.11.5]
- A79E_4093: DNA polymerase III alpha subunit [K02337; EC 2.7.7.7]
- A79E_0002: DNA polymerase III beta subunit [K02338; EC 2.7.7.7]
- A79E_3828: DNA polymerase III subunits gamma and tau [K02343; EC 2.7.7.7]
- A79E_3567: DNA polymerase III delta subunit [K02340; EC 2.7.7.7]
- A79E_3133: DNA polymerase III delta prime subunit [K02341; EC 2.7.7.7]
- A79E_4060: DNA polymerase III epsilon subunit [K02342; EC 2.7.7.7]
- A79E_1873: DNA polymerase III theta subunit [K02345; EC 2.7.7.7]
- A79E_4533: DNA polymerase III chi subunit [K02339; EC 2.7.7.7]
- A79E_4319: DNA polymerase III psi subunit [K02344; EC 2.7.7.7]
- A79E_4958: Helicase PriA essential for oriC/DnaA-independent DNA replication [K04066; EC 5.6.2.4]
- A79E_3831: Primosomal replication protein N prime prime [K04067]
- A79E_4337: Primosomal protein I [K02317]
